seed.pwy540 in an organism or community that the file does not name
Subsystem of Bacteria_sp_5 (MetabioinfomicsLab/Sanguineti_2025_code), a genome-scale metabolic model of an organism or community that the file does not name. It holds 5 reactions and 1 gene.

- H2O + 2',3'-Cyclic nucleotide => Nucleoside 3'-phosphate in the cytosol. Nucleoside-2',3'-cyclic-phosphate 3'-nucleotidohydrolase (EC 3.1.4.16), encoded by mca_mca_bin_89263_contig_164748_1588_830.
- H2O + 2',3'-Cyclic AMP => H+ + 3'-AMP in the cytosol. 2',3'-Cyclic AMP 3'-nucleotidohydrolase (EC 3.1.4.16), encoded by mca_mca_bin_89263_contig_164748_1588_830.
- H2O + 2',3'-Cyclic UMP => H+ + 3'-UMP in the cytosol. 2',3'-Cyclic UMP 3'-nucleotidohydrolase (EC 3.1.4.16), encoded by mca_mca_bin_89263_contig_164748_1588_830.
- H2O + 2',3'-Cyclic CMP => H+ + 3'-CMP in the cytosol. 2',3'-Cyclic CMP 3'-nucleotidohydrolase (EC 3.1.4.16), encoded by mca_mca_bin_89263_contig_164748_1588_830.
- H2O + 2',3'-Cyclic GMP => H+ + Gp in the cytosol. 2',3'-Cyclic GMP 3'-nucleotidohydrolase (EC 3.1.4.16), encoded by mca_mca_bin_89263_contig_164748_1588_830.